Reactions with no subsystem in Methylotuvimicrobium alcaliphilum (part 1 of 3)
Subsystem of Methylomicrobium (SergioBordel/ModelsMethanotrophs), a genome-scale metabolic model of Methylotuvimicrobium alcaliphilum. It holds 351 reactions and 176 genes.

1. FACOAL160(ISO) (rxn05250_c0), EC 6.2.1.3
   ATP + CoA + fa6 → PPi + AMP + fa6coa  (cytosol_0)
   Genes: 6666666.308629.peg.2861 or 6666666.308629.peg.2861 or 6666666.308629.peg.2861 or 6666666.308629.peg.2861

2. 14-methyl-pentadecanoyl-ACP:[acyl-carrier-protein] transferase (rxn05456_c0), EC 2.3.1.0
   CoA + 2 H+ + 14-methyl-pentadecanoyl-ACP ⇌ fa6coa + ACP  (cytosol_0)
   Genes: 6666666.308629.peg.1689 or 6666666.308629.peg.2140 or 6666666.308629.peg.1605

3. isohexadecanoyl-1-acylglycerol-3-phosphate O-acyltransferase (rxn10219_c0), EC 2.3.1.51
   fa6coa + 1-isohexadecanoyl-sn-glycerol 3-phosphate → CoA + H+ + 1,2-diisohexadecanoyl-sn-glycerol 3-phosphate  (cytosol_0)
   Genes: 6666666.308629.peg.744 or 6666666.308629.peg.744

4. isohexadecanoyl-phosphatidate cytidylyltransferase (rxn10225_c0), EC 2.7.7.41
   CTP + 1,2-diisohexadecanoyl-sn-glycerol 3-phosphate ⇌ PPi + H+ + CDP-1,2-diisohexadecanoylglycerol  (cytosol_0)

5. isohexadecanoyl-CDPdiacylglycerol-serine O-phosphatidyltransferase (rxn10231_c0), EC 2.7.8.8
   L-Serine + CDP-1,2-diisohexadecanoylglycerol → CMP + 2 H+ + Diisohexadecanoylphosphatidylserine  (cytosol_0)

6. isohexadecanoyl-phosphatidylserine decarboxylase (rxn10237_c0), EC 4.1.1.65
   2 H+ + Diisohexadecanoylphosphatidylserine ⇌ CO2 + Diisohexadecanoylphosphatidylethanolamine  (cytosol_0)
   Genes: 6666666.308629.peg.1702

7. isohexadecanoyl-CDPdiacylglycerol:sn-glycerol-3-phosphate 3-phosphatidyltransferase (rxn10264_c0), EC 2.7.8.5
   Glycerol-3-phosphate + CDP-1,2-diisohexadecanoylglycerol ⇌ CMP + Diisohexadecanoylphosphatidylglycerophosphate  (cytosol_0)
   Genes: 6666666.308629.peg.2934 or 6666666.308629.peg.3462 or 6666666.308629.peg.3706 or 6666666.308629.peg.2934 or 6666666.308629.peg.3462 or 6666666.308629.peg.3706

8. isohexadecanoyl-Phosphatidylglycerophosphate phosphohydrolase (rxn10270_c0), EC 3.1.3.27
   H2O + Diisohexadecanoylphosphatidylglycerophosphate → Phosphate + H+ + Diisohexadecanoylphosphatidylglycerol  (cytosol_0)
   Genes: 6666666.308629.peg.3078

9. Acyl carrier protein acetyltransferase (rxn05457_c0)
   CoA + Myristoyl-ACP ⇌ Myristoyl-CoA + ACP  (cytosol_0)

10. myristoyl-glycerol-3-phosphate O-acyltransferase (rxn10203_c0), EC 2.3.1.15
   Glycerol-3-phosphate + Myristoyl-CoA → CoA + 1-tetradecanoyl-sn-glycerol 3-phosphate  (cytosol_0)
   Genes: 6666666.308629.peg.95 or 6666666.308629.peg.2142

11. Lysophospholipase L1 (2-acylglycerophosphotidate, n-C14:0) (periplasm) (rxn08797_c0), EC 3.1.1.5
   H2O + 1-tetradecanoyl-sn-glycerol 3-phosphate ⇌ H+ + Glycerol-3-phosphate + Myristic acid  (cytosol_0)

12. isopentadecanoyl-CDPdiacylglycerol:sn-glycerol-3-phosphate 3-phosphatidyltransferase (rxn10262_c0), EC 2.7.8.5
   Glycerol-3-phosphate + CDP-1,2-diisopentadecanoylglycerol ⇌ CMP + Diisopentadecanoylphosphatidylglycerophosphate  (cytosol_0)
   Genes: 6666666.308629.peg.2934 or 6666666.308629.peg.3462 or 6666666.308629.peg.3706 or 6666666.308629.peg.2934 or 6666666.308629.peg.3462 or 6666666.308629.peg.3706

13. isoheptadecanoyl-glycerol-3-phosphate O-acyltransferase (rxn10205_c0), EC 2.3.1.15
   Glycerol-3-phosphate + fa11coa → CoA + 1-isoheptadecanoyl-sn-glycerol 3-phosphate  (cytosol_0)

14. isoheptadecanoyl-1-acylglycerol-3-phosphate O-acyltransferase (rxn10214_c0), EC 2.3.1.51
   fa11coa + 1-isoheptadecanoyl-sn-glycerol 3-phosphate → CoA + H+ + 1,2-diisoheptadecanoyl-sn-glycerol 3-phosphate  (cytosol_0)

15. isoheptadecanoyl-phosphatidate cytidylyltransferase (rxn10220_c0), EC 2.7.7.41
   CTP + 1,2-diisoheptadecanoyl-sn-glycerol 3-phosphate ⇌ PPi + H+ + CDP-1,2-diisoheptadecanoylglycerol  (cytosol_0)

16. isoheptadecanoyl-CDPdiacylglycerol-serine O-phosphatidyltransferase (rxn10226_c0), EC 2.7.8.8
   L-Serine + CDP-1,2-diisoheptadecanoylglycerol → CMP + 2 H+ + Diisoheptadecanoylphosphatidylserine  (cytosol_0)

17. isoheptadecanoyl-phosphatidylserine decarboxylase (rxn10232_c0), EC 4.1.1.65
   2 H+ + Diisoheptadecanoylphosphatidylserine ⇌ CO2 + Diisoheptadecanoylphosphatidylethanolamine  (cytosol_0)
   Genes: 6666666.308629.peg.1702

18. bio
   35.5403 H2O + 40.1102 ATP + 0.00309647 NAD + 0.00309647 NADP + 0.00309647 CoA + 0.00309647 FAD + 0.00309647 Pyridoxal phosphate + 0.00309647 S-Adenosyl-L-methionine + 0.487 L-Glutamate + 0.00309647 Heme + 0.00309647 Mn2+ + 0.339 Glycine + 0.00309647 Zn2+ + 0.366 L-Alanine + 0.047 GTP + 0.182 L-Lysine + 0.409 L-Aspartate + 0.00309647 GSH + 0.00309647 Sulfate + 0.149 L-Arginine + 0.047 CTP + 0.15 L-Glutamine + 0.194 L-Serine + 0.00309647 TPP + 0.00309647 Cu2+ + 0.093 L-Methionine + 0.05 UTP + 0.00309647 Ca2+ + 0.072 L-Tryptophan + 0.171 L-Phenylalanine + 0.111 L-Tyrosine + 0.024 L-Cysteine + 0.00309647 Tetrahydrofolate + 0.00309647 Cl- + 0.332 L-Leucine + 0.0160207 dATP + 0.00309647 Putrescine + 0.078 L-Histidine + 0.161 L-Proline + 0.119 L-Asparagine + 0.00309647 Co2+ + 0.278 L-Valine + 0.229 L-Threonine + 0.00309647 Calomide + 0.00309647 10-Formyltetrahydrofolate + 0.00309647 K+ + 0.00309647 Riboflavin + 0.002 dGTP + 0.00309647 Mg + 0.00309647 Spermidine + 0.203 L-Isoleucine + 0.00309647 5-Methyltetrahydrofolate + 0.002 dCTP + 0.002 TTP + 0.00309647 Siroheme + 0.0250106 Bactoprenyl diphosphate + 0.00309647 Fe2+ + 0.00309647 fe3 + 0.00309647 ACP + 0.00309647 2-Demethylmenaquinone 8 + 0.0250106 core oligosaccharide lipid A + 0.00309647 Menaquinone 8 + 0.010648 phosphatidylethanolamine dioctadecanoyl + 0.010648 Phosphatidylglycerol dioctadecanoyl + 0.00309647 Ubiquinone-8 + 0.0250106 Peptidoglycan polymer (n subunits) + 0.010648 Diisoheptadecanoylphosphatidylethanolamine + 0.010648 Dianteisoheptadecanoylphosphatidylethanolamine + 0.010648 Diisoheptadecanoylphosphatidylglycerol + 0.010648 Dianteisoheptadecanoylphosphatidylglycerol + 0.010648 Stearoylcardiolipin (B. subtilis) + 0.010648 Isoheptadecanoylcardiolipin (B. subtilis) + 0.010648 Anteisoheptadecanoylcardiolipin (B. subtilis) + Protein biosynthesis + DNA replication + RNA transcription → 40 ADP + 39.9969 Phosphate + 0.484601 PPi + 40 H+ + 0.00309647 Dimethylbenzimidazole + 0.00309647 Cobinamide + Biomass + 0.00309647 apo-ACP + 0.0250106 Peptidoglycan polymer (n-1 subunits)  (cytosol_0)

19. Peptidoglycan subunit synthesis (rxn10199_c0)
   Undecaprenyl-diphospho-N-acetylmuramoyl--N-acetylglucosamine-L-ala-D-glu-meso-2-6-diaminopimeloyl-D-ala-D-ala + Peptidoglycan polymer (n-1 subunits) ⇌ Bactoprenyl diphosphate + Peptidoglycan polymer (n subunits)  (cytosol_0)
   Genes: 6666666.308629.peg.3448 or 6666666.308629.peg.1454 or 6666666.308629.peg.3448 or 6666666.308629.peg.1454 or 6666666.308629.peg.3448 or 6666666.308629.peg.1454 or 6666666.308629.peg.3448 or 6666666.308629.peg.1454

20. isoheptadecanoyl-CDPdiacylglycerol:sn-glycerol-3-phosphate 3-phosphatidyltransferase (rxn10259_c0), EC 2.7.8.5
   Glycerol-3-phosphate + CDP-1,2-diisoheptadecanoylglycerol ⇌ CMP + Diisoheptadecanoylphosphatidylglycerophosphate  (cytosol_0)

21. isoheptadecanoyl-Phosphatidylglycerophosphate phosphohydrolase (rxn10265_c0), EC 3.1.3.27
   H2O + Diisoheptadecanoylphosphatidylglycerophosphate → Phosphate + H+ + Diisoheptadecanoylphosphatidylglycerol  (cytosol_0)

22. isoheptadecanoyl-cardiolipin synthase (rxn10337_c0)
   2 Diisoheptadecanoylphosphatidylglycerol → Glycerol + Isoheptadecanoylcardiolipin (B. subtilis)  (cytosol_0)

23. Lysophospholipase L2 (2-acylglycerophosphotidate, n-C12:0) (rxn08817_c0), EC 3.1.1.5
   H2O + 2-dodecanoyl-sn-glycerol 3-phosphate ⇌ 2 H+ + Glycerol-3-phosphate + ddca  (cytosol_0)

24. anteisopentadecanoyl-CDPdiacylglycerol:sn-glycerol-3-phosphate 3-phosphatidyltransferase (rxn10263_c0), EC 2.7.8.5
   Glycerol-3-phosphate + CDP-1,2-dianteisopentadecanoylglycerol ⇌ CMP + Dianteisopentadecanoylphosphatidylglycerophosphate  (cytosol_0)
   Genes: 6666666.308629.peg.2934 or 6666666.308629.peg.3462 or 6666666.308629.peg.3706 or 6666666.308629.peg.2934 or 6666666.308629.peg.3462 or 6666666.308629.peg.3706

25. Phosphatidylglycerol synthase (n-C16:0) (rxn09111_c0), EC 2.7.8.5
   Glycerol-3-phosphate + CDP-1,2-dihexadecanoylglycerol ⇌ CMP + Phosphatidylglycerophosphate dihexadecanoyl  (cytosol_0)

26. Phosphatidylglycerol synthase (n-C18:1) (rxn09114_c0), EC 2.7.8.5
   Glycerol-3-phosphate + CDP-1,2-dioctadec-11-enoylglycerol ⇌ CMP + Phosphatidylglycerophosphate dioctadec-11-enoyl  (cytosol_0)
   Genes: 6666666.308629.peg.2934 or 6666666.308629.peg.3462 or 6666666.308629.peg.3706 or 6666666.308629.peg.2934 or 6666666.308629.peg.3462 or 6666666.308629.peg.3706

27. Phosphatidylglycerol synthase (n-C18:0) (rxn09113_c0), EC 2.7.8.5
   Glycerol-3-phosphate + CDP-1,2-dioctadecanoylglycerol ⇌ CMP + Phosphatidylglycerophosphate dioctadecanoyl  (cytosol_0)
   Genes: 6666666.308629.peg.2934 or 6666666.308629.peg.3462 or 6666666.308629.peg.3706 or 6666666.308629.peg.2934 or 6666666.308629.peg.3462 or 6666666.308629.peg.3706

28. phosphatidylglycerol phosphate phosphatase (n-C18:0) (rxn09106_c0), EC 3.1.3.27
   H2O + Phosphatidylglycerophosphate dioctadecanoyl → Phosphate + H+ + Phosphatidylglycerol dioctadecanoyl  (cytosol_0)

29. stearoyl-cardiolipin synthase (rxn10336_c0)
   2 Phosphatidylglycerol dioctadecanoyl → Glycerol + Stearoylcardiolipin (B. subtilis)  (cytosol_0)

30. Phosphatidylglycerol synthase (n-C14:1) (rxn09110_c0), EC 2.7.8.5
   Glycerol-3-phosphate + CDP-1,2-ditetradec-7-enoylglycerol ⇌ CMP + Phosphatidylglycerophosphate ditetradec-7-enoyl  (cytosol_0)
   Genes: 6666666.308629.peg.2934 or 6666666.308629.peg.3462 or 6666666.308629.peg.3706 or 6666666.308629.peg.2934 or 6666666.308629.peg.3462 or 6666666.308629.peg.3706

31. anteisoheptadecanoyl-glycerol-3-phosphate O-acyltransferase (rxn10206_c0), EC 2.3.1.15
   Glycerol-3-phosphate + fa12coa → CoA + 1-anteisoheptadecanoyl-sn-glycerol 3-phosphate  (cytosol_0)

32. anteisoheptadecanoyl-1-acylglycerol-3-phosphate O-acyltransferase (rxn10215_c0), EC 2.3.1.51
   fa12coa + 1-anteisoheptadecanoyl-sn-glycerol 3-phosphate → CoA + H+ + 1,2-dianteisoheptadecanoyl-sn-glycerol 3-phosphate  (cytosol_0)

33. anteisoheptadecanoyl-phosphatidate cytidylyltransferase (rxn10221_c0), EC 2.7.7.41
   CTP + 1,2-dianteisoheptadecanoyl-sn-glycerol 3-phosphate ⇌ PPi + H+ + CDP-1,2-dianteisoheptadecanoylglycerol  (cytosol_0)

34. anteisoheptadecanoyl-CDPdiacylglycerol-serine O-phosphatidyltransferase (rxn10227_c0), EC 2.7.8.8
   L-Serine + CDP-1,2-dianteisoheptadecanoylglycerol → CMP + 2 H+ + Dianteisoheptadecanoylphosphatidylserine  (cytosol_0)
   Genes: 6666666.308629.peg.248 or 6666666.308629.peg.3530

35. anteisoheptadecanoyl-phosphatidylserine decarboxylase (rxn10233_c0), EC 4.1.1.65
   2 H+ + Dianteisoheptadecanoylphosphatidylserine ⇌ CO2 + Dianteisoheptadecanoylphosphatidylethanolamine  (cytosol_0)
   Genes: 6666666.308629.peg.1702

36. anteisoheptadecanoyl-CDPdiacylglycerol:sn-glycerol-3-phosphate 3-phosphatidyltransferase (rxn10260_c0), EC 2.7.8.5
   Glycerol-3-phosphate + CDP-1,2-dianteisoheptadecanoylglycerol ⇌ CMP + Dianteisoheptadecanoylphosphatidylglycerophosphate  (cytosol_0)

37. anteisoheptadecanoyl-Phosphatidylglycerophosphate phosphohydrolase (rxn10266_c0), EC 3.1.3.27
   H2O + Dianteisoheptadecanoylphosphatidylglycerophosphate → Phosphate + H+ + Dianteisoheptadecanoylphosphatidylglycerol  (cytosol_0)

38. anteisoheptadecanoyl-cardiolipin synthase (rxn10338_c0)
   2 Dianteisoheptadecanoylphosphatidylglycerol → Glycerol + Anteisoheptadecanoylcardiolipin (B. subtilis)  (cytosol_0)

39. Phosphatidylglycerol synthase (n-C14:0) (rxn09109_c0), EC 2.7.8.5
   Glycerol-3-phosphate + CDP-1,2-ditetradecanoylglycerol ⇌ CMP + Phosphatidylglycerophosphate ditetradecanoyl  (cytosol_0)
   Genes: 6666666.308629.peg.2934 or 6666666.308629.peg.3462 or 6666666.308629.peg.3706 or 6666666.308629.peg.2934 or 6666666.308629.peg.3462 or 6666666.308629.peg.3706

40. isotetradecanoyl-CDPdiacylglycerol:sn-glycerol-3-phosphate 3-phosphatidyltransferase (rxn10261_c0), EC 2.7.8.5
   Glycerol-3-phosphate + CDP-1,2-diisotetradecanoylglycerol ⇌ CMP + Diisotetradecanoylphosphatidylglycerophosphate  (cytosol_0)
   Genes: 6666666.308629.peg.2934 or 6666666.308629.peg.3462 or 6666666.308629.peg.3706 or 6666666.308629.peg.2934 or 6666666.308629.peg.3462 or 6666666.308629.peg.3706

41. Phosphatidylglycerol synthase (n-C12:0) (rxn09108_c0), EC 2.7.8.5
   Glycerol-3-phosphate + CDP-1,2-didodecanoylglycerol ⇌ CMP + Phosphatidylglycerophosphate didodecanoyl  (cytosol_0)

42. Phosphatidylglycerol synthase (n-C16:1) (rxn09112_c0), EC 2.7.8.5
   Glycerol-3-phosphate + CDP-1,2-dihexadec-9-enoylglycerol ⇌ CMP + Phosphatidylglycerophosphate dihexadec-9-enoyl  (cytosol_0)

43. anteisopentadecanoyl-glycerol-3-phosphate O-acyltransferase (rxn10209_c0), EC 2.3.1.15
   Glycerol-3-phosphate + fa4coa → CoA + 1-anteisopentadecanoyl-sn-glycerol 3-phosphate  (cytosol_0)
   Genes: 6666666.308629.peg.95 or 6666666.308629.peg.2142

44. glycerol-3-phosphate acyltransferase (C18:0) (rxn08551_c0), EC 2.3.1.15
   H+ + Glycerol-3-phosphate + Octadecanoyl-ACP → ACP + 1-octadecanoyl-sn-glycerol 3-phosphate  (cytosol_0)
   Genes: 6666666.308629.peg.95 or 6666666.308629.peg.2142

45. stearyl-ACP:[acyl-carrier-protein] transferase (rxn05459_c0), EC 2.3.1.3
   CoA + H+ + Octodecanoyl-ACP ⇌ strcoa + ACP  (cytosol_0)
   Genes: 6666666.308629.peg.1689 or 6666666.308629.peg.2140 or 6666666.308629.peg.1605

46. stearoyl-1-acylglycerol-3-phosphate O-acyltransferase (rxn10213_c0), EC 2.3.1.51
   H+ + strcoa + 1-octadecanoyl-sn-glycerol 3-phosphate → CoA + 1,2-dioctadecanoyl-sn-glycerol 3-phosphate  (cytosol_0)

47. CDP-diacylglycerol synthetase (n-C18:0) (rxn08311_c0), EC 2.7.7.41
   CTP + 1,2-dioctadecanoyl-sn-glycerol 3-phosphate ⇌ PPi + H+ + CDP-1,2-dioctadecanoylglycerol  (cytosol_0)

48. Phosphatidylserine syntase (n-C18:0) (rxn09210_c0), EC 2.7.8.8
   L-Serine + CDP-1,2-dioctadecanoylglycerol → CMP + 2 H+ + phosphatidylserine dioctadecanoyl  (cytosol_0)
   Genes: 6666666.308629.peg.248 or 6666666.308629.peg.3530

49. Phosphatidylserine decarboxylase (n-C18:0) (rxn09202_c0), EC 4.1.1.65
   2 H+ + phosphatidylserine dioctadecanoyl ⇌ CO2 + phosphatidylethanolamine dioctadecanoyl  (cytosol_0)
   Genes: 6666666.308629.peg.1702

50. 13-methyl-tetra-decanoyl-ACP:[acyl-carrier-protein] transferase (rxn05453_c0), EC 2.3.1.0
   CoA + 2 H+ + 13-methyl-tetra-decanoyl-ACP ⇌ fa3coa + ACP  (cytosol_0)
   Genes: 6666666.308629.peg.1689 or 6666666.308629.peg.2140 or 6666666.308629.peg.1605

51. isopentadecanoyl-1-acylglycerol-3-phosphate O-acyltransferase (rxn10217_c0), EC 2.3.1.51
   fa3coa + 1-isopentadecanoyl-sn-glycerol 3-phosphate → CoA + H+ + 1,2-diisopentadecanoyl-sn-glycerol 3-phosphate  (cytosol_0)
   Genes: 6666666.308629.peg.744 or 6666666.308629.peg.744

52. isopentadecanoyl-phosphatidate cytidylyltransferase (rxn10223_c0), EC 2.7.7.41
   CTP + 1,2-diisopentadecanoyl-sn-glycerol 3-phosphate ⇌ PPi + H+ + CDP-1,2-diisopentadecanoylglycerol  (cytosol_0)
   Genes: 6666666.308629.peg.3131

53. isopentadecanoyl-CDPdiacylglycerol-serine O-phosphatidyltransferase (rxn10229_c0), EC 2.7.8.8
   L-Serine + CDP-1,2-diisopentadecanoylglycerol → CMP + 2 H+ + Diisopentadecanoylphosphatidylserine  (cytosol_0)

54. isopentadecanoyl-phosphatidylserine decarboxylase (rxn10235_c0), EC 4.1.1.65
   2 H+ + Diisopentadecanoylphosphatidylserine ⇌ CO2 + Diisopentadecanoylphosphatidylethanolamine  (cytosol_0)
   Genes: 6666666.308629.peg.1702

55. 2-methylbutanoyl-CoA:[acyl-carrier-protein] transferase (rxn05358_c0), EC 2.3.1.0
   2-Methylbutyryl-CoA + ACP ⇌ CoA + H+ + 2-methylbutyryl-ACP  (cytosol_0)
   Genes: 6666666.308629.peg.1689 or 6666666.308629.peg.2140 or 6666666.308629.peg.1605

56. 4-methyl-3-oxo-hexanoyl-ACP:malonyl-[acyl-carrier-protein] C-acyltransferase (decarboxylating) (rxn05359_c0), EC 2.3.1.0
   Malonyl-acyl-carrierprotein- + 2-methylbutyryl-ACP → CO2 + ACP + 4-methyl-3-oxo-hexanoyl-ACP  (cytosol_0)
   Genes: 6666666.308629.peg.2137 or 6666666.308629.peg.2137 or 6666666.308629.peg.2141 or 6666666.308629.peg.2137 or 6666666.308629.peg.2141

57. 2-methylpropionyl-CoA:[acyl-carrier-protein] transferase (rxn05408_c0), EC 2.3.1.0
   Isobutyryl-CoA + ACP ⇌ CoA + H+ + isobutyryl-ACP  (cytosol_0)
   Genes: 6666666.308629.peg.1689 or 6666666.308629.peg.2140 or 6666666.308629.peg.1605

58. 2-methylpropionyl-ACP:malonyl-[acyl-carrier-protein] C-acyltransferase (decarboxylating) (rxn05409_c0), EC 2.3.1.0
   Malonyl-acyl-carrierprotein- + isobutyryl-ACP → CO2 + ACP + 4-methyl-3-oxo-pentanoyl-ACP  (cytosol_0)
   Genes: 6666666.308629.peg.2137 or 6666666.308629.peg.2137 or 6666666.308629.peg.2141 or 6666666.308629.peg.2141 or 6666666.308629.peg.2137

59. 14-methyl-hexa-decanoyl-ACP:[acyl-carrier-protein] transferase (rxn05452_c0), EC 2.3.1.0
   CoA + 2 H+ + 14-methyl-hexa-decanoyl-ACP ⇌ fa12coa + ACP  (cytosol_0)

60. 12-methyl-tetra-decanoyl-ACP:[acyl-carrier-protein] transferase (rxn05451_c0), EC 2.3.1.0
   CoA + 2 H+ + 12-methyl-tetra-decanoyl-ACP ⇌ fa4coa + ACP  (cytosol_0)
   Genes: 6666666.308629.peg.1689 or 6666666.308629.peg.2140 or 6666666.308629.peg.1605

61. 12-methyl-tridecanoyl-ACP:[acyl-carrier-protein] transferase (rxn05455_c0), EC 2.3.1.0
   CoA + 2 H+ + 12-methyl-tridecanoyl-ACP ⇌ fa1coa + ACP  (cytosol_0)
   Genes: 6666666.308629.peg.1689 or 6666666.308629.peg.2140 or 6666666.308629.peg.1605

62. isotetradecanoyl-1-acylglycerol-3-phosphate O-acyltransferase (rxn10216_c0), EC 2.3.1.51
   fa1coa + 1-isotetradecanoyl-sn-glycerol 3-phosphate → CoA + H+ + 1,2-diisotetradecanoyl-sn-glycerol 3-phosphate  (cytosol_0)
   Genes: 6666666.308629.peg.744 or 6666666.308629.peg.744

63. isotetradecanoyl-phosphatidate cytidylyltransferase (rxn10222_c0), EC 2.7.7.41
   CTP + 1,2-diisotetradecanoyl-sn-glycerol 3-phosphate ⇌ PPi + H+ + CDP-1,2-diisotetradecanoylglycerol  (cytosol_0)

64. isotetradecanoyl-CDPdiacylglycerol-serine O-phosphatidyltransferase (rxn10228_c0), EC 2.7.8.8
   L-Serine + CDP-1,2-diisotetradecanoylglycerol → CMP + 2 H+ + Diisotetradecanoylphosphatidylserine  (cytosol_0)
   Genes: 6666666.308629.peg.248 or 6666666.308629.peg.3530

65. isotetradecanoyl-phosphatidylserine decarboxylase (rxn10234_c0), EC 4.1.1.65
   2 H+ + Diisotetradecanoylphosphatidylserine ⇌ CO2 + Diisotetradecanoylphosphatidylethanolamine  (cytosol_0)

66. isotetradecanoyl-glycerol-3-phosphate O-acyltransferase (rxn10207_c0), EC 2.3.1.15
   Glycerol-3-phosphate + fa1coa → CoA + 1-isotetradecanoyl-sn-glycerol 3-phosphate  (cytosol_0)
   Genes: 6666666.308629.peg.95 or 6666666.308629.peg.2142

67. 15-methyl-hexa-decanoyl-ACP:[acyl-carrier-protein] transferase (rxn05454_c0), EC 2.3.1.0
   CoA + 2 H+ + 15-methyl-hexa-decanoyl-ACP ⇌ fa11coa + ACP  (cytosol_0)

68. 3-methylbutanoyl-CoA:[acyl-carrier-protein] transferase (rxn05383_c0), EC 2.3.1.0
   Isovaleryl-CoA + ACP ⇌ CoA + H+ + isovaleryl-ACP  (cytosol_0)
   Genes: 6666666.308629.peg.1689 or 6666666.308629.peg.2140 or 6666666.308629.peg.1605

69. 3-methylbutanoyl-ACP:malonyl-[acyl-carrier-protein] C-acyltransferase (decarboxylating) (rxn05384_c0), EC 2.3.1.0
   Malonyl-acyl-carrierprotein- + isovaleryl-ACP → CO2 + ACP + 5-methyl-3-oxo-hexanoyl-ACP  (cytosol_0)
   Genes: 6666666.308629.peg.2137 or 6666666.308629.peg.2137 or 6666666.308629.peg.2141 or 6666666.308629.peg.2141 or 6666666.308629.peg.2137

70. glycerol-3-phosphate acyltransferase (C12:0) (rxn08546_c0), EC 2.3.1.15
   Glycerol-3-phosphate + Dodecanoyl-ACP ⇌ ACP + 1-dodecanoyl-sn-glycerol 3-phosphate  (cytosol_0)
   Genes: 6666666.308629.peg.95 or 6666666.308629.peg.2142

71. 5-methyl-3-oxo-hexanoyl-ACP:NADP+ oxidoreductase (rxn05385_c0), EC 1.1.1.0
   NADPH + H+ + 5-methyl-3-oxo-hexanoyl-ACP ⇌ NADP + 5-methyl-3-hydroxy-hexanoyl-ACP  (cytosol_0)
   Genes: 6666666.308629.peg.2139 or 6666666.308629.peg.2139 or 6666666.308629.peg.2139 or 6666666.308629.peg.2139 or 6666666.308629.peg.2139 or 6666666.308629.peg.2139

72. 5-methyl-3-hydroxy-hexanoyl-ACP hydro-lyase (rxn05386_c0), EC 4.2.1.0
   5-methyl-3-hydroxy-hexanoyl-ACP → H2O + 5-methyl-trans-hex-2-enoyl-ACP  (cytosol_0)

73. 5-methyl-trans-hex-2-enoyl-ACP:NAD+ oxidoreductase (A-specific) (rxn05439_c0), EC 1.3.1.0
   NADH + H+ + 5-methyl-trans-hex-2-enoyl-ACP → NAD + 5-methyl-hexanoyl-ACP  (cytosol_0)
   Genes: 6666666.308629.peg.3236 or 6666666.308629.peg.3236 or 6666666.308629.peg.3236 or 6666666.308629.peg.3236

74. 5-methyl-hexanoyl-ACP:malonyl-[acyl-carrier-protein] C-acyltransferase (decarboxylating) (rxn05388_c0), EC 2.3.1.0
   Malonyl-acyl-carrierprotein- + 5-methyl-hexanoyl-ACP → CO2 + ACP + 7-methyl-3-oxo-octanoyl-ACP  (cytosol_0)

75. 7-methyl-3-oxo-octanoyl-ACP:NADP+ oxidoreductase (rxn05389_c0), EC 1.1.1.0
   NADPH + H+ + 7-methyl-3-oxo-octanoyl-ACP ⇌ NADP + 7-methyl-3-hydroxy-octanoyl-ACP  (cytosol_0)
   Genes: 6666666.308629.peg.2139 or 6666666.308629.peg.2139 or 6666666.308629.peg.2139 or 6666666.308629.peg.2139 or 6666666.308629.peg.2139 or 6666666.308629.peg.2139

76. 7-methyl-3-hydroxy-octanoyl-ACP hydro-lyase (rxn05390_c0), EC 4.2.1.0
   7-methyl-3-hydroxy-octanoyl-ACP → H2O + 7-methyl-trans-oct-2-enoyl-ACP  (cytosol_0)

77. 7-methyl-trans-oct-2-enoyl-ACP:NAD+ oxidoreductase (A-specific) (rxn05440_c0), EC 1.3.1.0
   NADH + H+ + 7-methyl-trans-oct-2-enoyl-ACP → NAD + 7-methyl-octanoyl-ACP  (cytosol_0)
   Genes: 6666666.308629.peg.3236 or 6666666.308629.peg.3236 or 6666666.308629.peg.3236 or 6666666.308629.peg.3236

78. 7-methyl-octanoyl-ACP:malonyl-[acyl-carrier-protein] C-acyltransferase (decarboxylating) (rxn05392_c0), EC 2.3.1.0
   Malonyl-acyl-carrierprotein- + 7-methyl-octanoyl-ACP → CO2 + ACP + 9-methyl-3-oxo-decanoyl-ACP  (cytosol_0)
   Genes: 6666666.308629.peg.2137 or 6666666.308629.peg.2137 or 6666666.308629.peg.2141 or 6666666.308629.peg.2137 or 6666666.308629.peg.2141

79. 9-methyl-3-oxo-decanoyl-ACP:NADP+ oxidoreductase (rxn05393_c0), EC 1.1.1.0
   NADPH + H+ + 9-methyl-3-oxo-decanoyl-ACP ⇌ NADP + 9-methyl-3-hydroxy-decanoyl-ACP  (cytosol_0)
   Genes: 6666666.308629.peg.2139 or 6666666.308629.peg.2139 or 6666666.308629.peg.2139 or 6666666.308629.peg.2139 or 6666666.308629.peg.2139 or 6666666.308629.peg.2139

80. 9-methyl-3-hydroxy-decanoyl-ACP hydro-lyase (rxn05394_c0), EC 4.2.1.0
   9-methyl-3-hydroxy-decanoyl-ACP → H2O + 9-methyl-trans-dec-2-enoyl-ACP  (cytosol_0)

81. 9-methyl-trans-dec-2-enoyl-ACP:NAD+ oxidoreductase (A-specific) (rxn05441_c0), EC 1.3.1.0
   NADH + H+ + 9-methyl-trans-dec-2-enoyl-ACP → NAD + 9-methyl-decanoyl-ACP  (cytosol_0)
   Genes: 6666666.308629.peg.3236 or 6666666.308629.peg.3236 or 6666666.308629.peg.3236 or 6666666.308629.peg.3236

82. 9-methyl-decanoyl-ACP:malonyl-[acyl-carrier-protein] C-acyltransferase (decarboxylating) (rxn05396_c0), EC 2.3.1.0
   Malonyl-acyl-carrierprotein- + 9-methyl-decanoyl-ACP → CO2 + ACP + 11-methyl-3-oxo-dodecanoyl-ACP  (cytosol_0)
   Genes: 6666666.308629.peg.2137 or 6666666.308629.peg.2137 or 6666666.308629.peg.2141 or 6666666.308629.peg.2137 or 6666666.308629.peg.2141

83. 11-methyl-3-oxo-dodecanoyl-ACP:NADP+ oxidoreductase (rxn05397_c0), EC 1.1.1.0
   NADPH + H+ + 11-methyl-3-oxo-dodecanoyl-ACP ⇌ NADP + 11-methyl-3-hydroxy-dodecanoyl-ACP  (cytosol_0)
   Genes: 6666666.308629.peg.2139 or 6666666.308629.peg.2139 or 6666666.308629.peg.2139 or 6666666.308629.peg.2139 or 6666666.308629.peg.2139 or 6666666.308629.peg.2139

84. 11-methyl-3-hydroxy-dodecanoyl-ACP hydro-lyase (rxn05398_c0), EC 4.2.1.0
   11-methyl-3-hydroxy-dodecanoyl-ACP → H2O + 11-methyl-trans-dodec-2-enoyl-ACP  (cytosol_0)

85. 11-methyl-trans-dodec-2-enoyl-ACP:NAD+ oxidoreductase (A-specific) (rxn05442_c0), EC 1.3.1.0
   NADH + H+ + 11-methyl-trans-dodec-2-enoyl-ACP → NAD + 11-methyl-dodecanoyl-ACP  (cytosol_0)
   Genes: 6666666.308629.peg.3236 or 6666666.308629.peg.3236 or 6666666.308629.peg.3236 or 6666666.308629.peg.3236

86. 11-methyl-dodecanoyl-ACP:malonyl-[acyl-carrier-protein] C-acyltransferase (decarboxylating) (rxn05400_c0), EC 2.3.1.0
   Malonyl-acyl-carrierprotein- + 11-methyl-dodecanoyl-ACP → CO2 + ACP + 13-methyl-3-oxo-tetra-decanoyl-ACP  (cytosol_0)
   Genes: 6666666.308629.peg.2137 or 6666666.308629.peg.2137 or 6666666.308629.peg.2141 or 6666666.308629.peg.2137 or 6666666.308629.peg.2141

87. 13-methyl-3-oxo-tetra-decanoyl-ACP:NADP+ oxidoreductase (rxn05401_c0), EC 1.1.1.0
   NADPH + H+ + 13-methyl-3-oxo-tetra-decanoyl-ACP ⇌ NADP + 13-methyl-3-hydroxy-tetra-decanoyl-ACP  (cytosol_0)
   Genes: 6666666.308629.peg.2139 or 6666666.308629.peg.2139 or 6666666.308629.peg.2139 or 6666666.308629.peg.2139 or 6666666.308629.peg.2139 or 6666666.308629.peg.2139

88. 13-methyl-3-hydroxy-tetra-decanoyl-ACP hydro-lyase (rxn05402_c0), EC 4.2.1.0
   13-methyl-3-hydroxy-tetra-decanoyl-ACP → H2O + 13-methyl-trans-tetra-dec-2-enoyl-ACP  (cytosol_0)

89. 13-methyl-trans-tetra-dec-2-enoyl-ACP:NAD+ oxidoreductase (A-specific) (rxn05443_c0), EC 1.3.1.0
   NADH + H+ + 13-methyl-trans-tetra-dec-2-enoyl-ACP → NAD + 13-methyl-tetra-decanoyl-ACP  (cytosol_0)
   Genes: 6666666.308629.peg.3236 or 6666666.308629.peg.3236 or 6666666.308629.peg.3236 or 6666666.308629.peg.3236

90. 13-methyl-tetra-decanoyl-ACP:malonyl-[acyl-carrier-protein] C-acyltransferase (decarboxylating) (rxn05404_c0), EC 2.3.1.0
   Malonyl-acyl-carrierprotein- + 13-methyl-tetra-decanoyl-ACP → CO2 + ACP + 15-methyl-3-oxo-hexa-decanoyl-ACP  (cytosol_0)
   Genes: 6666666.308629.peg.2137 or 6666666.308629.peg.2137 or 6666666.308629.peg.2141 or 6666666.308629.peg.2137 or 6666666.308629.peg.2141

91. 15-methyl-3-oxo-hexa-decanoyl-ACP:NADP+ oxidoreductase (rxn05405_c0), EC 1.1.1.0
   NADPH + H+ + 15-methyl-3-oxo-hexa-decanoyl-ACP ⇌ NADP + 15-methyl-3-hydroxy-hexa-decanoyl-ACP  (cytosol_0)
   Genes: 6666666.308629.peg.2139 or 6666666.308629.peg.2139 or 6666666.308629.peg.2139 or 6666666.308629.peg.2139 or 6666666.308629.peg.2139 or 6666666.308629.peg.2139

92. 15-methyl-3-hydroxy-hexa-decanoyl-ACP hydro-lyase (rxn05406_c0), EC 4.2.1.0
   15-methyl-3-hydroxy-hexa-decanoyl-ACP → H2O + 15-methyl-trans-hexa-dec-2-enoyl-ACP  (cytosol_0)

93. 15-methyl-trans-hexa-dec-2-enoyl-ACP:NAD+ oxidoreductase (A-specific) (rxn05444_c0), EC 1.3.1.0
   NADH + H+ + 15-methyl-trans-hexa-dec-2-enoyl-ACP → NAD + 15-methyl-hexa-decanoyl-ACP  (cytosol_0)
   Genes: 6666666.308629.peg.3236 or 6666666.308629.peg.3236 or 6666666.308629.peg.3236 or 6666666.308629.peg.3236

94. 4-methyl-3-oxo-pentanoyl-ACP:NADP+ oxidoreductase (rxn05410_c0), EC 1.1.1.0
   NADPH + H+ + 4-methyl-3-oxo-pentanoyl-ACP ⇌ NADP + 4-methyl-3-hydroxy-pentanoyl-ACP  (cytosol_0)
   Genes: 6666666.308629.peg.2139 or 6666666.308629.peg.2139 or 6666666.308629.peg.2139 or 6666666.308629.peg.2139 or 6666666.308629.peg.2139 or 6666666.308629.peg.2139

95. 4-methyl-3-oxo-hexanoyl-ACP:NADP+ oxidoreductase (rxn05360_c0), EC 1.1.1.0
   NADPH + H+ + 4-methyl-3-oxo-hexanoyl-ACP ⇌ NADP + 4-methyl-3-hydroxy-hexanoyl-ACP  (cytosol_0)

96. 4-methyl-3-hydroxy-hexanoyl-ACP hydro-lyase (rxn05361_c0), EC 4.2.1.0
   4-methyl-3-hydroxy-hexanoyl-ACP → H2O + 4-methyl-trans-hex-2-enoyl-ACP  (cytosol_0)

97. 4-methyl-trans-hex-2-enoyl-ACP:NAD+ oxidoreductase (A-specific) (rxn05433_c0), EC 1.3.1.0
   NADH + H+ + 4-methyl-trans-hex-2-enoyl-ACP → NAD + 4-methyl-hexanoyl-ACP  (cytosol_0)
   Genes: 6666666.308629.peg.3236 or 6666666.308629.peg.3236 or 6666666.308629.peg.3236 or 6666666.308629.peg.3236

98. 4-methyl-hexanoyl-ACP:malonyl-[acyl-carrier-protein] C-acyltransferase (decarboxylating) (rxn05363_c0), EC 2.3.1.0
   Malonyl-acyl-carrierprotein- + 4-methyl-hexanoyl-ACP → CO2 + ACP + 6-methyl-3-oxo-octanoyl-ACP  (cytosol_0)